Path2Models BMID000000140868: Valine, leucine and isoleucine biosynthesis
Organism: Clostridium botulinum (strain 657 / Type Ba4)
12 reactions and 9 genes.
The model assigns no subsystems; reactions are grouped by the KEGG pathway of their KEGG reaction, so a group may be only a fragment of its pathway. Arrows are two-way because the pipeline did not curate directions.

- 2,3-dihydroxy-3-methylbutanoate ⇌ H2O + 3-methyl-2-oxobutanoate in the intracellular. 2,3-Dihydroxy-3-methylbutanoate hydro-lyase (EC 4.2.1.9), encoded by CLJ_B0345 or MetaCyc_GCP3_335_MONOMER.
- 3-methyl-2-oxobutanoate + L-glutamate ⇌ L-valine zwitterion + 2-oxoglutarate in the intracellular. L-Valine:2-oxoglutarate aminotransferase (EC 2.6.1.42, 2.6.1.6), encoded by CLJ_B0953 or CLJ_B2983 or MetaCyc_GCP3_2950_MONOMER or MetaCyc_GCP3_935_MONOMER.
- 2-oxoglutarate + L-isoleucine zwitterion ⇌ (S)-3-methyl-2-oxovalerate + L-glutamate in the intracellular. L-Isoleucine:2-oxoglutarate aminotransferase (EC 2.6.1.42, 2.6.1.67), encoded by CLJ_B0953 or CLJ_B2983 or MetaCyc_GCP3_2950_MONOMER or MetaCyc_GCP3_935_MONOMER.
- H2O + (S)-3-methyl-2-oxovalerate ⇌ (2R,3R)-2,3-dihydroxy-3-methylpentanoate in the intracellular. (R)-2,3-Dihydroxy-3-methylpentanoate hydro-lyase (EC 4.2.1.9), encoded by CLJ_B0345 or MetaCyc_GCP3_335_MONOMER.
- H2O + L-isoleucine zwitterion + NAD(+) ⇌ H(+) + NADH(2-) + NH4(+) + (S)-3-methyl-2-oxovalerate in the intracellular. L-Isoleucine:NAD+ oxidoreductase(deaminating) (EC 1.4.1.9), encoded by CLJ_B0953 or CLJ_B2983.
- H(+) + NADH(2-) + NH4(+) + 4-methyl-2-oxopentanoate ⇌ L-leucine zwitterion + H2O + NAD(+) in the intracellular. L-leucine:NAD+ oxidoreductase (deaminating) (EC 1.4.1.9), encoded by CLJ_B0953 or CLJ_B2983.
- 4-methyl-2-oxopentanoate + L-glutamate ⇌ L-leucine zwitterion + 2-oxoglutarate in the intracellular. L-Leucine:2-oxoglutarate aminotransferase (EC 2.6.1.42, 2.6.1.6, 2.6.1.67), encoded by CLJ_B0953 or CLJ_B2983 or MetaCyc_GCP3_2950_MONOMER or MetaCyc_GCP3_935_MONOMER.
- H(+) + NADH(2-) + NH4(+) + 3-methyl-2-oxobutanoate ⇌ L-valine zwitterion + H2O + NAD(+) in the intracellular. L-Valine:NAD+ oxidoreductase(deaminating) (EC 1.4.1.23, 1.4.1.9), encoded by CLJ_B0953 or CLJ_B2983.
- 3-methyl-2-oxobutanoate + L-alanine zwitterion ⇌ L-valine zwitterion + pyruvate in the intracellular. L-Valine:pyruvate aminotransferase (EC 2.6.1.66), encoded by CLJ_B0953 or CLJ_B2983 or MetaCyc_GCP3_1954_MONOMER.
- H(+) + 2 pyruvate ⇌ CO(2) + 2-acetyllactate in the intracellular. pyruvate:pyruvate acetaldehydetransferase (decarboxylating) (EC 2.2.1.6, 4.1.3.18), no gene assigned.
- H(+) + 2-oxobutanoate + pyruvate ⇌ (S)-2-hydroxy-2-ethyl-3-oxobutanoate + CO(2) in the intracellular. pyruvate:2-oxobutanoate acetaldehydetransferase (decarboxylating) (EC 2.2.1.6, 4.1.3.18), no gene assigned.
- NH4(+) + 2-oxobutanoate ⇌ L-threonine zwitterion in the intracellular. L-threonine ammonia-lyase (2-oxobutanoate-forming) (EC 4.3.1.19), encoded by CLJ_B3814 or MetaCyc_GCP3_3767_MONOMER.

Genes: CLJ_B3814, MetaCyc_GCP3_3767_MONOMER, CLJ_B0953, CLJ_B2983, MetaCyc_GCP3_2950_MONOMER, MetaCyc_GCP3_935_MONOMER, CLJ_B0345, MetaCyc_GCP3_335_MONOMER, MetaCyc_GCP3_1954_MONOMER